AGORA2 Escherichia coli DEC14D: Tetrahydrobiopterin metabolism
Organism: Escherichia coli DEC14D
3 reactions and 2 genes.

1. 6, 7-Dihydropteridine Reductase, EC 1.5.1.34
   6,7-dihydrobiopterin + H+ + NADH -> NAD+ + 5,6,7,8-tetrahydrobiopterin  (cytosol)
   Genes: BE27_RS20975

2. GTP Cyclohydrolase I, EC 3.5.4.16
   GTP + H2O -> 7,8-dihydroneopterin 3-triphosphate(4-) + Formate + H+  (cytosol)
   Genes: 868204.3.2550_1.peg

3. NADPH:6, 7-Dihydropteridine Oxidoreductase Ec:1.5.1.34
   6,7-dihydrobiopterin + H+ + NADPH -> NADP+ + 5,6,7,8-tetrahydrobiopterin  (cytosol)
   Genes: BE27_RS20975

Genes: BE27_RS20975, 868204.3.2550_1.peg